Achromobacter xylosoxidans GCA_002083165.2 (cristalzucsd/Achromobacter_xylosoxidans): Pentose phosphate pathway
Organism: Achromobacter xylosoxidans
11 reactions and 11 genes.
The model file names no subsystems; reactions are grouped by the subsystem or pathway that their identifiers have in BiGG, VMH, KEGG or MetaCyc, so a group may be only a fragment of its pathway.

1. Sedoheptulose 1,7-bisphosphate D-glyceraldehyde-3-phosphate-lyase (FBA3), EC 4.1.2.13
   Sedoheptulose 1,7-bisphosphate ⇌ Dihydroxyacetone phosphate + D-Erythrose 4-phosphate  (cytoplasm)
   Genes: G_PNL95784__46__1 [PNL95784.1]
   Rhea 30167, 30170; KEGG R01829; MetaNetX MNXR99461

2. Transaldolase (TALA), EC 2.2.1.2
   Glyceraldehyde 3-phosphate + Sedoheptulose 7-phosphate ⇌ D-Erythrose 4-phosphate + D-Fructose 6-phosphate  (cytoplasm)
   Genes: G_PNL95845__46__1 [PNL95845.1] or G_PNL95845__46__1 [PNL95845.1]
   Rhea 17056, 17055; KEGG R01827; MetaNetX MNXR104715

3. Transketolase (TKT2), EC 2.2.1.1
   D-Xylulose 5-phosphate + D-Erythrose 4-phosphate ⇌ Glyceraldehyde 3-phosphate + D-Fructose 6-phosphate  (cytoplasm)
   Genes: (G_PNL96332__46__1 [PNL96332.1] and G_PNL99608__46__1 [PNL99608.1]) or G_PNL95741__46__1 [PNL95741.1]
   Rhea 27627, 27628; KEGG R01830; MetaNetX MNXR104869

4. Transketolase (TKT1), EC 2.2.1.1
   Alpha-D-Ribose 5-phosphate + D-Xylulose 5-phosphate ⇌ Glyceraldehyde 3-phosphate + Sedoheptulose 7-phosphate  (cytoplasm)
   Genes: G_PNL95741__46__1 [PNL95741.1] or G_PNL99608__46__1 [PNL99608.1] or G_PNL95741__46__1 [PNL95741.1]
   MetaNetX MNXR104868

5. Ribose-5-phosphate isomerase (RPI), EC 5.3.1.6
   Alpha-D-Ribose 5-phosphate ⇌ D-Ribulose 5-phosphate  (cytoplasm)
   Genes: G_PNL98460__46__1 [PNL98460.1]
   MetaNetX MNXR104084

6. Ribulose 5-phosphate 3-epimerase (RPE), EC 5.1.3.1
   D-Ribulose 5-phosphate ⇌ D-Xylulose 5-phosphate  (cytoplasm)
   Genes: G_PNL94310__46__1 [PNL94310.1]
   Rhea 13677, 13680; KEGG R01529; MetaNetX MNXR104083

7. Glucose 6-phosphate dehydrogenase (G6PDH2r), EC 1.1.1.363, 1.1.1.49
   Nicotinamide adenine dinucleotide phosphate + D-Glucose 6-phosphate ⇌ H+ + 6-phospho-D-glucono-1,5-lactone + Nicotinamide adenine dinucleotide phosphate - reduced  (cytoplasm)
   Genes: G_PNL98428__46__1 [PNL98428.1]
   Rhea 15842, 15843; KEGG R00835; MetaNetX MNXR99907

8. 6-phosphogluconolactonase (PGL), EC 3.1.1.31
   H2O + 6-phospho-D-glucono-1,5-lactone → H+ + 6-Phospho-D-gluconate  (cytoplasm)
   Genes: G_PNL96001__46__1 [PNL96001.1]
   Rhea 12559, 12556; KEGG R02035; MetaNetX MNXR102539

9. 6-phosphogluconate dehydratase (EDD), EC 4.2.1.12
   6-Phospho-D-gluconate → H2O + 2-Dehydro-3-deoxy-D-gluconate 6-phosphate  (cytoplasm)
   Genes: G_PNL93892__46__1 [PNL93892.1]
   Rhea 17280, 17278; KEGG R02036; MetaNetX MNXR97898

10. 2-dehydro-3-deoxy-phosphogluconate aldolase (EDA), EC 4.1.2.14, 4.1.2.55
   2-Dehydro-3-deoxy-D-gluconate 6-phosphate → Glyceraldehyde 3-phosphate + Pyruvate  (cytoplasm)
   Genes: G_PNL99273__46__1 [PNL99273.1]
   Rhea 17092, 17091; KEGG R05605; MetaNetX MNXR97897

11. Phosphogluconate dehydrogenase (GND), EC 1.1.1.44, 1.1.1.351
   6-Phospho-D-gluconate + Nicotinamide adenine dinucleotide phosphate → D-Ribulose 5-phosphate + Nicotinamide adenine dinucleotide phosphate - reduced + CO2  (cytoplasm)
   Rhea 10116, 10117; KEGG R01528; MetaNetX MNXR100389

Genes: G_PNL99273__46__1, G_PNL94310__46__1, G_PNL95845__46__1, G_PNL95741__46__1, G_PNL99608__46__1, G_PNL93892__46__1, G_PNL95784__46__1, G_PNL96332__46__1, G_PNL98460__46__1, G_PNL98428__46__1, G_PNL96001__46__1